A KEGG organism pathway
Organism: Anaplasma phagocytophilum HZ (Prokaryotes > Bacteria > Alphaproteobacteria > Anaplasma)
The steps and any description are KEGG's general ones. This genome's genes are matched to them by orthology.

Reaction sequence 1
1) D-Fructose 6-phosphate + D-Glyceraldehyde 3-phosphate <=> D-Erythrose 4-phosphate + D-Xylulose 5-phosphate (R01067, EC 2.2.1.1). Catalysed by transketolase: APH_0268, tkt (APH_0340).
2) D-Erythrose 4-phosphate + D-Fructose 6-phosphate <=> Sedoheptulose 7-phosphate + D-Glyceraldehyde 3-phosphate. Sedoheptulose 7-phosphate + D-Glyceraldehyde 3-phosphate <=> D-Erythrose 4-phosphate + D-Fructose 6-phosphate (R08575, EC 2.2.1.2). Catalysed by transaldolase: APH_0492.
3) Sedoheptulose 7-phosphate + D-Glyceraldehyde 3-phosphate <=> D-Ribose 5-phosphate + D-Xylulose 5-phosphate (R01641, EC 2.2.1.1). Catalysed by transketolase: APH_0268, tkt.
4) D-Xylulose 5-phosphate <=> D-Ribulose 5-phosphate. D-Ribulose 5-phosphate <=> D-Xylulose 5-phosphate (R01529, EC 5.1.3.1). Catalysed by ribulose-phosphate 3-epimerase: rpe (APH_0002).
5) D-Ribulose 5-phosphate <=> D-Ribose 5-phosphate. D-Ribose 5-phosphate <=> D-Ribulose 5-phosphate (R01056, EC 5.3.1.6). Catalysed by ribose 5-phosphate isomerase B: rpiB (APH_0642).

Reaction sequence 2
1) (S)-Malate <=> Pyruvate + CO2. (S)-Malate + NADP+ <=> Pyruvate + CO2 + NADPH + H+ (R00216, EC 1.1.1.40). Catalysed by malate dehydrogenase (oxaloacetate-decarboxylating)(NADP+): APH_0042.
2) Pyruvate <=> Phosphoenolpyruvate. ATP + Pyruvate + Orthophosphate <=> AMP + Phosphoenolpyruvate + Diphosphate (R00206, EC 2.7.9.1). Catalysed by pyruvate, orthophosphate dikinase: ppdK (APH_0185).

Reaction sequence 3 (genes listed for only part of it)
1) CO2 + D-Ribulose 1,5-bisphosphate <=> 3-Phospho-D-glycerate. Reaction R00024. No gene is listed for this step.
2) 3-Phospho-D-glycerate <=> 3-Phospho-D-glyceroyl phosphate. ATP + 3-Phospho-D-glycerate <=> ADP + 3-Phospho-D-glyceroyl phosphate (R01512, EC 2.7.2.3). Catalysed by phosphoglycerate kinase: pgk (APH_1321).
3) 3-Phospho-D-glyceroyl phosphate <=> D-Glyceraldehyde 3-phosphate. D-Glyceraldehyde 3-phosphate + Orthophosphate + NAD+ <=> 3-Phospho-D-glyceroyl phosphate + NADH + H+ (R01061, EC 1.2.1.12). Catalysed by glyceraldehyde 3-phosphate dehydrogenase (phosphorylating): gap (APH_1349).
4) D-Glyceraldehyde 3-phosphate <=> Glycerone phosphate (R01015, EC 5.3.1.1). Catalysed by triosephosphate isomerase (TIM): tpiA (APH_0624).
5) D-Glyceraldehyde 3-phosphate + Glycerone phosphate <=> D-Fructose 1,6-bisphosphate. D-Fructose 1,6-bisphosphate <=> Glycerone phosphate + D-Glyceraldehyde 3-phosphate (R01068, EC 4.1.2.13). Catalysed by fructose-bisphosphate aldolase, class I: fba (APH_1258).
6) D-Fructose 1,6-bisphosphate <=> D-Fructose 6-phosphate. D-Fructose 1,6-bisphosphate + H2O <=> D-Fructose 6-phosphate + Orthophosphate (R00762, EC 3.1.3.11). Catalysed by fructose-1,6-bisphosphatase II: glpX (APH_0222).
7) D-Fructose 6-phosphate + D-Glyceraldehyde 3-phosphate <=> D-Erythrose 4-phosphate + D-Xylulose 5-phosphate. Reaction R01067 (APH_0268, tkt), as in step 1 of reaction sequence 1.
8) D-Erythrose 4-phosphate + Glycerone phosphate <=> Sedoheptulose 1,7-bisphosphate. Sedoheptulose 1,7-bisphosphate <=> Glycerone phosphate + D-Erythrose 4-phosphate (R01829, EC 4.1.2.13). Catalysed by fructose-bisphosphate aldolase, class I: fba.
9) From the product of step 7: D-Erythrose 4-phosphate + D-Fructose 6-phosphate <=> Sedoheptulose 7-phosphate + D-Glyceraldehyde 3-phosphate. Reaction R08575 (APH_0492), as in step 2 of reaction sequence 1.
10) From the product of step 8: Sedoheptulose 1,7-bisphosphate <=> Sedoheptulose 7-phosphate. Reaction R01845. No gene is listed for this step.
11) Sedoheptulose 7-phosphate + D-Glyceraldehyde 3-phosphate <=> D-Ribose 5-phosphate + D-Xylulose 5-phosphate. Reaction R01641 (APH_0268, tkt), as in step 3 of reaction sequence 1.
12) D-Ribose 5-phosphate <=> D-Ribulose 5-phosphate. Reaction R01056 (rpiB), as in step 5 of reaction sequence 1.
13) From the product of step 11: D-Xylulose 5-phosphate <=> D-Ribulose 5-phosphate. Reaction R01529 (rpe), as in step 4 of reaction sequence 1.
14) D-Ribulose 5-phosphate <=> D-Ribulose 1,5-bisphosphate. Reaction R01523. No gene is listed for this step.

Reaction sequence 4 (genes listed for only part of it)
1) Acetyl-CoA <=> Pyruvate. Reaction R01196 or R10866. No gene is listed for this step.
2) Pyruvate <=> Phosphoenolpyruvate. Reaction R00206 (ppdK), as in step 2 of reaction sequence 2.
3) Phosphoenolpyruvate <=> Oxaloacetate. Reaction R00345. No gene is listed for this step.
4) Oxaloacetate <=> (S)-Malate. (S)-Malate + NAD+ <=> Oxaloacetate + NADH + H+ (R00342, EC 1.1.1.37). Catalysed by malate dehydrogenase: mdh (APH_0629).
5) (S)-Malate <=> Fumarate. (S)-Malate <=> Fumarate + H2O (R01082, EC 4.2.1.2). Catalysed by fumarate hydratase, class II: fumC (APH_0247).
6) Fumarate <=> Succinate. Quinone + Succinate <=> Hydroquinone + Fumarate (R02164, EC 1.3.5.1). Catalysed by succinate dehydrogenase flavoprotein subunit: sdhA-1 (APH_0158), sdhA-2 (APH_0161); succinate dehydrogenase iron-sulfur subunit: sdhB-1 (APH_0159), sdhB-2 (APH_0162); succinate dehydrogenase cytochrome b subunit: sdhC (APH_0999); succinate dehydrogenase membrane anchor subunit: sdhD (APH_0998).
7) Succinate <=> Succinyl-CoA. ATP + Succinate + CoA <=> ADP + Orthophosphate + Succinyl-CoA (R00405, EC 6.2.1.5). Catalysed by succinyl-CoA synthetase alpha subunit: sucD (APH_1053); succinyl-CoA synthetase beta subunit: sucC (APH_1052).
8) Succinyl-CoA <=> 2-Oxoglutarate. Reaction R01197. No gene is listed for this step.
9) 2-Oxoglutarate <=> Isocitrate. Isocitrate + NADP+ <=> 2-Oxoglutarate + CO2 + NADPH + H+ (R00267, EC 1.1.1.42). Catalysed by isocitrate dehydrogenase: APH_1166.
10) Isocitrate <=> cis-Aconitate. Isocitrate <=> cis-Aconitate + H2O (R01900, EC 4.2.1.3). Catalysed by aconitate hydratase: acnA (APH_1117).
11) cis-Aconitate <=> Citrate. Citrate <=> cis-Aconitate + H2O (R01325, EC 4.2.1.3). Catalysed by aconitate hydratase: acnA.
12) Citrate <=> (3S)-Citryl-CoA. Reaction R01322. No gene is listed for this step.
13) (3S)-Citryl-CoA <=> Oxaloacetate + Acetyl-CoA. Reaction R00354. No gene is listed for this step.

Further reactions
- Propanoyl-CoA <=> (S)-Methylmalonyl-CoA. ATP + Propanoyl-CoA + HCO3- <=> ADP + Orthophosphate + (S)-Methylmalonyl-CoA (R01859, EC 6.4.1.3). Catalysed by propionyl-CoA carboxylase alpha subunit: pccA (APH_0364); propionyl-CoA carboxylase beta subunit: pccB (APH_0415).
- Oxaloacetate + Acetyl-CoA <=> Citrate. Citrate + CoA <=> Acetyl-CoA + H2O + Oxaloacetate (R00351, EC 2.3.3.1). Catalysed by citrate synthase: gltA (APH_1232).
- Isocitrate <=> Oxalosuccinate. Isocitrate + NADP+ <=> Oxalosuccinate + NADPH + H+ (R01899, EC 1.1.1.42). Catalysed by isocitrate dehydrogenase: APH_1166.
- Oxalosuccinate <=> 2-Oxoglutarate. Oxalosuccinate <=> 2-Oxoglutarate + CO2 (R00268, EC 1.1.1.42). Catalysed by isocitrate dehydrogenase: APH_1166.
- Glycine <=> L-Serine. 5,10-Methylenetetrahydrofolate + Glycine + H2O <=> Tetrahydrofolate + L-Serine (R00945, EC 2.1.2.1). Catalysed by glycine hydroxymethyltransferase: glyA (APH_0154).
- 2-Phospho-D-glycerate <=> Phosphoenolpyruvate. 2-Phospho-D-glycerate <=> Phosphoenolpyruvate + H2O (R00658, EC 4.2.1.11). Catalysed by enolase 1/2/3: eno (APH_0695).
- 10-Formyltetrahydrofolate <=> 5,10-Methenyltetrahydrofolate. 5,10-Methenyltetrahydrofolate + H2O <=> 10-Formyltetrahydrofolate + H+ (R01655, EC 3.5.4.9). Catalysed by methylenetetrahydrofolate dehydrogenase (NADP+) / methenyltetrahydrofolate cyclohydrolase: folD (APH_0175).
- 5,10-Methenyltetrahydrofolate <=> 5,10-Methylenetetrahydrofolate. 5,10-Methylenetetrahydrofolate + NADP+ <=> 5,10-Methenyltetrahydrofolate + NADPH (R01220, EC 1.5.1.5). Catalysed by methylenetetrahydrofolate dehydrogenase (NADP+) / methenyltetrahydrofolate cyclohydrolase: folD.
- (2R)-3-Sulfolactate <=> 3-Sulfopyruvate. (2R)-3-Sulfolactate + NAD+ <=> 3-Sulfopyruvate + NADH + H+ (R07136, EC 1.1.1.37). Catalysed by malate dehydrogenase: mdh.
- 4-Phospho-L-aspartate <=> L-Aspartate 4-semialdehyde. L-Aspartate 4-semialdehyde + Orthophosphate + NADP+ <=> 4-Phospho-L-aspartate + NADPH + H+ (R02291, EC 1.2.1.11). Catalysed by aspartate-semialdehyde dehydrogenase: APH_1346.
- (Z)-But-2-ene-1,2,3-tricarboxylate <=> (2S,3R)-3-Hydroxybutane-1,2,3-tricarboxylate. (2S,3R)-3-Hydroxybutane-1,2,3-tricarboxylate <=> (Z)-But-2-ene-1,2,3-tricarboxylate + H2O (R04425, EC 4.2.1.99). Catalysed by aconitate hydratase A / 2-methylisocitrate dehydratase: acnA.
- Pyruvate <=> Acetyl-CoA. Pyruvate + CoA + NAD+ <=> Acetyl-CoA + CO2 + NADH + H+ (R00209, EC 1.2.1.104). Catalysed by pyruvate dehydrogenase E1 component subunit alpha: pdhA (APH_0082); pyruvate dehydrogenase E1 component subunit beta: APH_1308; dihydrolipoyl dehydrogenase: lpdA-1 (APH_0065), lpdA-2 (APH_0393), lpdA-3 (APH_1070); pyruvate dehydrogenase E2 component (dihydrolipoyllysine-residue acetyltransferase): APH_1257.
- L-Glutamate <=> 2-Oxoglutarate. L-Glutamate + NAD+ + H2O <=> 2-Oxoglutarate + Ammonia + NADH + H+ (R00243, EC 1.4.1.2). Catalysed by glutamate dehydrogenase: APH_0553.
- 2-Oxoglutarate <=> Succinyl-CoA. 2-Oxoglutarate + CoA + NAD+ <=> Succinyl-CoA + CO2 + NADH + H+ (R08549, EC 1.2.1.105). Catalysed by 2-oxoglutarate dehydrogenase E1 component: sucA (APH_0863); dihydrolipoyl dehydrogenase: lpdA-1, lpdA-2, lpdA-3; 2-oxoglutarate dehydrogenase E2 component (dihydrolipoamide succinyltransferase): sucB (APH_1198).
- L-Glutamate <=> L-Glutamyl-tRNA(Glu). tRNA(Glu) + L-Glutamate + ATP <=> L-Glutamyl-tRNA(Glu) + Diphosphate + AMP (R05578, EC 6.1.1.17). Catalysed by glutamyl-tRNA synthetase: gltX-1 (APH_0072), gltX-2 (APH_0408).
- 5-Aminolevulinate <=> Porphobilinogen. 2 5-Aminolevulinate <=> Porphobilinogen + 2 H2O (R00036, EC 4.2.1.24). Catalysed by porphobilinogen synthase: hemB (APH_0851).
- Porphobilinogen <=> Hydroxymethylbilane. 4 Porphobilinogen + H2O <=> Hydroxymethylbilane + 4 Ammonia (R00084, EC 2.5.1.61). Catalysed by hydroxymethylbilane synthase: hemC (APH_0746).
- Hydroxymethylbilane <=> Uroporphyrinogen III. Hydroxymethylbilane <=> Uroporphyrinogen III + H2O (R03165, EC 4.2.1.75). Catalysed by uroporphyrinogen-III synthase: APH_0354.
- D-Ribose 5-phosphate <=> 5-Phospho-alpha-D-ribose 1-diphosphate. ATP + D-Ribose 5-phosphate <=> AMP + 5-Phospho-alpha-D-ribose 1-diphosphate (R01049, EC 2.7.6.1). Catalysed by ribose-phosphate pyrophosphokinase: prsA (APH_1112).
- L-Serine <=> 5,10-Methylenetetrahydromethanopterin. L-Serine + 5,6,7,8-Tetrahydromethanopterin <=> 5,10-Methylenetetrahydromethanopterin + Glycine + H2O (R09099, EC 2.1.2.1). Catalysed by glycine hydroxymethyltransferase: glyA.
- 2-Phospho-D-glycerate <=> 3-Phospho-D-glycerate (R01518, EC 5.4.2.12). Catalysed by 2,3-bisphosphoglycerate-independent phosphoglycerate mutase: gpmI (APH_0389).
- 4-Hydroxybenzoate <=> Phenol. 4-Hydroxybenzoate <=> Phenol + CO2 (R01238, EC 4.1.1.61). Catalysed by flavin prenyltransferase: ubiX (APH_0749).
- Ammonia <=> L-Glutamine. ATP + L-Glutamate + Ammonia <=> ADP + Orthophosphate + L-Glutamine (R00253, EC 6.3.1.2). Catalysed by glutamine synthetase: APH_1061, glnA (APH_1246).
- D-Fructose 1-phosphate <=> Glycerone phosphate. D-Fructose 1-phosphate <=> Glycerone phosphate + D-Glyceraldehyde (R02568, EC 4.1.2.13). Catalysed by fructose-bisphosphate aldolase, class I: fba.
- Pyridoxamine <=> Pyridoxal. Pyridoxamine + H2O + Oxygen <=> Pyridoxal + Ammonia + Hydrogen peroxide (R01710, EC 1.4.3.5). Catalysed by pyridoxamine 5'-phosphate oxidase: pdxH (APH_1008).
- Pyridoxine <=> Pyridoxal. Pyridoxine + Oxygen <=> Pyridoxal + Hydrogen peroxide (R01711, EC 1.4.3.5). Catalysed by pyridoxamine 5'-phosphate oxidase: pdxH.
- D-Allose 6-phosphate <=> D-Allulose 6-phosphate (R09030, EC 5.3.1.6). Catalysed by ribose 5-phosphate isomerase B: rpiB.
- N-Succinyl-LL-2,6-diaminoheptanedioate <=> N-Succinyl-2-L-amino-6-oxoheptanedioate. N-Succinyl-LL-2,6-diaminoheptanedioate + 2-Oxoglutarate <=> N-Succinyl-2-L-amino-6-oxoheptanedioate + L-Glutamate (R04475, EC 2.6.1.17). Catalysed by acetylornithine/N-succinyldiaminopimelate aminotransferase: argD (APH_0945).

The pathway described above: Microbial metabolism in diverse environments - Anaplasma phagocytophilum HZ
KEGG pathway aph01120
Class: Pathway map

Modules complete in this genome
- Pentose phosphate pathway, non-oxidative phase, fructose-6P => ribose-5P (M00007)
- CAM (Crassulacean acid metabolism), light (M00169)
